A KEGG organism pathway
Organism: Microcoleus vaginatus (Prokaryotes > Bacteria > Cyanobacteriota > Microcoleus)
The steps and any description are KEGG's general ones. This genome's genes are matched to them by orthology.

Reaction sequence 1
Step 1: Pyruvate => (S)-2-Acetolactate. (S)-2-Acetolactate + CO2 <=> 2 Pyruvate (R00226, EC 2.2.1.6). Catalysed by acetolactate synthase I/II/III large subunit: ilvB (D0A34_07425), D0A34_22120; acetolactate synthase I/III small subunit: D0A34_07710.
Step 2: (S)-2-Acetolactate <=> 3-Hydroxy-3-methyl-2-oxobutanoic acid (R05071, EC 1.1.1.86). Catalysed by ketol-acid reductoisomerase: D0A34_13900.
Step 3: 3-Hydroxy-3-methyl-2-oxobutanoic acid => (R)-2,3-Dihydroxy-3-methylbutanoate. (R)-2,3-Dihydroxy-3-methylbutanoate + NADP+ <=> 3-Hydroxy-3-methyl-2-oxobutanoic acid + NADPH + H+ (R04440, EC 1.1.1.86). Catalysed by ketol-acid reductoisomerase: D0A34_13900.
* Alternative to steps 2-3: (S)-2-Acetolactate => (R)-2,3-Dihydroxy-3-methylbutanoate. (R)-2,3-Dihydroxy-3-methylbutanoate + NADP+ <=> (S)-2-Acetolactate + NADPH + H+ (R04439, EC 1.1.1.86). Catalysed by ketol-acid reductoisomerase: D0A34_13900.
Step 4: (R)-2,3-Dihydroxy-3-methylbutanoate => 3-Methyl-2-oxobutanoic acid. (R)-2,3-Dihydroxy-3-methylbutanoate <=> 3-Methyl-2-oxobutanoic acid + H2O (R04441, EC 4.2.1.9). Catalysed by dihydroxy-acid dehydratase: ilvD (D0A34_24525).
Step 5: 3-Methyl-2-oxobutanoic acid <=> L-Valine. L-Valine + 2-Oxoglutarate <=> 3-Methyl-2-oxobutanoic acid + L-Glutamate (R01214, EC 2.6.1.42). Catalysed by branched-chain amino acid aminotransferase: D0A34_03515.
Step 6: New starting compound: 2-Oxobutanoate => (S)-2-Aceto-2-hydroxybutanoate. Pyruvate + 2-Oxobutanoate <=> (S)-2-Aceto-2-hydroxybutanoate + CO2 (R08648, EC 2.2.1.6). Catalysed by acetolactate synthase I/II/III large subunit: ilvB, D0A34_22120; acetolactate synthase I/III small subunit: D0A34_07710.
Step 7: (S)-2-Aceto-2-hydroxybutanoate <=> (R)-3-Hydroxy-3-methyl-2-oxopentanoate (R05069, EC 1.1.1.86). Catalysed by ketol-acid reductoisomerase: D0A34_13900.
Step 8: (R)-3-Hydroxy-3-methyl-2-oxopentanoate => (R)-2,3-Dihydroxy-3-methylpentanoate. (R)-2,3-Dihydroxy-3-methylpentanoate + NADP+ <=> (R)-3-Hydroxy-3-methyl-2-oxopentanoate + NADPH + H+ (R05068, EC 1.1.1.86). Catalysed by ketol-acid reductoisomerase: D0A34_13900.
Step 9: (R)-2,3-Dihydroxy-3-methylpentanoate => (S)-3-Methyl-2-oxopentanoic acid. (R)-2,3-Dihydroxy-3-methylpentanoate <=> (S)-3-Methyl-2-oxopentanoic acid + H2O (R05070, EC 4.2.1.9). Catalysed by dihydroxy-acid dehydratase: ilvD.
Step 10: (S)-3-Methyl-2-oxopentanoic acid <=> L-Isoleucine. L-Isoleucine + 2-Oxoglutarate <=> (S)-3-Methyl-2-oxopentanoic acid + L-Glutamate (R02199, EC 2.6.1.42). Catalysed by branched-chain amino acid aminotransferase: D0A34_03515.

Reaction sequence 2
Step 1: Oxaloacetate + Acetyl-CoA => Citrate. Citrate + CoA <=> Acetyl-CoA + H2O + Oxaloacetate (R00351, EC 2.3.3.1). Catalysed by citrate synthase: D0A34_09470.
Step 2: Citrate => Isocitrate. Citrate <=> cis-Aconitate + H2O (R01325, EC 4.2.1.3). Catalysed by aconitate hydratase 2 / 2-methylisocitrate dehydratase: acnB (D0A34_11580). Then: Isocitrate <=> cis-Aconitate + H2O (R01900, EC 4.2.1.3). Catalysed by aconitate hydratase 2 / 2-methylisocitrate dehydratase: acnB. Alternatively: Citrate <=> Isocitrate (R01324, EC 4.2.1.3). Catalysed by aconitate hydratase 2 / 2-methylisocitrate dehydratase: acnB.
Step 3: Isocitrate => 2-Oxoglutarate. Isocitrate + NADP+ <=> Oxalosuccinate + NADPH + H+ (R01899, EC 1.1.1.42). Catalysed by isocitrate dehydrogenase: D0A34_10615. Then: Oxalosuccinate <=> 2-Oxoglutarate + CO2 (R00268, EC 1.1.1.42). Catalysed by isocitrate dehydrogenase: D0A34_10615. Alternatively: Isocitrate + NADP+ <=> 2-Oxoglutarate + CO2 + NADPH + H+ (R00267, EC 1.1.1.42). Catalysed by isocitrate dehydrogenase: D0A34_10615.

Reaction sequence 3
Step 1: L-Glutamate => N-Acetyl-L-glutamate. Acetyl-CoA + L-Glutamate <=> CoA + N-Acetyl-L-glutamate (R00259, EC 2.3.1.1). Catalysed by amino-acid N-acetyltransferase: D0A34_07235; glutamate N-acetyltransferase / amino-acid N-acetyltransferase: argJ (D0A34_09965).
Step 2: N-Acetyl-L-glutamate => N-Acetyl-L-glutamate 5-phosphate. ATP + N-Acetyl-L-glutamate <=> ADP + N-Acetyl-L-glutamate 5-phosphate (R02649, EC 2.7.2.8). Catalysed by acetylglutamate kinase: argB (D0A34_21935).
Step 3: N-Acetyl-L-glutamate 5-phosphate => N-Acetyl-L-glutamate 5-semialdehyde. N-Acetyl-L-glutamate 5-semialdehyde + Orthophosphate + NADP+ <=> N-Acetyl-L-glutamate 5-phosphate + NADPH + H+ (R03443, EC 1.2.1.38). Catalysed by N-acetyl-gamma-glutamyl-phosphate reductase: D0A34_04305.
Step 4: N-Acetyl-L-glutamate 5-semialdehyde => N-Acetylornithine. N-Acetylornithine + 2-Oxoglutarate <=> N-Acetyl-L-glutamate 5-semialdehyde + L-Glutamate (R02283, EC 2.6.1.11). Catalysed by acetylornithine/N-succinyldiaminopimelate aminotransferase: D0A34_23245.
Step 5: N-Acetylornithine => L-Ornithine. N-Acetylornithine + L-Glutamate <=> L-Ornithine + N-Acetyl-L-glutamate (R02282, EC 2.3.1.35). Catalysed by glutamate N-acetyltransferase / amino-acid N-acetyltransferase: argJ.

Reaction sequence 4
Step 1: 3-Methyl-2-oxobutanoic acid + Acetyl-CoA => alpha-Isopropylmalate. alpha-Isopropylmalate + CoA <=> Acetyl-CoA + 3-Methyl-2-oxobutanoic acid + H2O (R01213, EC 2.3.3.13). Catalysed by 2-isopropylmalate synthase: cimA (D0A34_05415), D0A34_06005.
Step 2: alpha-Isopropylmalate => (2R,3S)-3-Isopropylmalate. alpha-Isopropylmalate <=> 2-Isopropylmaleate + H2O (R03968, EC 4.2.1.33). Catalysed by 3-isopropylmalate/(R)-2-methylmalate dehydratase large subunit: D0A34_20280; 3-isopropylmalate/(R)-2-methylmalate dehydratase small subunit: D0A34_27210. Then: (2R,3S)-3-Isopropylmalate <=> 2-Isopropylmaleate + H2O (R04001, EC 4.2.1.33). Catalysed by 3-isopropylmalate/(R)-2-methylmalate dehydratase large subunit: D0A34_20280; 3-isopropylmalate/(R)-2-methylmalate dehydratase small subunit: D0A34_27210.
Step 3: (2R,3S)-3-Isopropylmalate => 4-Methyl-2-oxopentanoate. (2R,3S)-3-Isopropylmalate + NAD+ <=> (2S)-2-Isopropyl-3-oxosuccinate + NADH + H+ (R04426, EC 1.1.1.85). Catalysed by 3-isopropylmalate dehydrogenase: leuB (D0A34_15840). Then: 4-Methyl-2-oxopentanoate + CO2 <=> (2S)-2-Isopropyl-3-oxosuccinate (R01652). Non-enzymatic.

Reaction sequence 5 (genes listed for only part of it)
Step 1: Pyruvate => (R)-2-Methylmalate. Reaction R07399. No gene is listed for this step.
Step 2: (R)-2-Methylmalate => 2-Methylmaleate. (R)-2-Methylmalate <=> 2-Methylmaleate + H2O (R03896, EC 4.2.1.35). Catalysed by 3-isopropylmalate/(R)-2-methylmalate dehydratase large subunit: D0A34_20280; 3-isopropylmalate/(R)-2-methylmalate dehydratase small subunit: D0A34_27210.
Step 3: 2-Methylmaleate => D-erythro-3-Methylmalate. 2-Methylmaleate + H2O <=> D-erythro-3-Methylmalate (R03898, EC 4.2.1.35). Catalysed by 3-isopropylmalate/(R)-2-methylmalate dehydratase large subunit: D0A34_20280; 3-isopropylmalate/(R)-2-methylmalate dehydratase small subunit: D0A34_27210.
Step 4: D-erythro-3-Methylmalate => 2-Oxobutanoate. 2-Oxobutanoate + CO2 + NADH + H+ <=> D-erythro-3-Methylmalate + NAD+ (R00994, EC 1.1.1.85). Catalysed by 3-isopropylmalate dehydrogenase: leuB.

Further reactions
* L-Aspartate => 4-Phospho-L-aspartate. ATP + L-Aspartate <=> ADP + 4-Phospho-L-aspartate (R00480, EC 2.7.2.4). Catalysed by aspartate kinase: D0A34_19825.
* 4-Phospho-L-aspartate => L-Aspartate 4-semialdehyde. L-Aspartate 4-semialdehyde + Orthophosphate + NADP+ <=> 4-Phospho-L-aspartate + NADPH + H+ (R02291, EC 1.2.1.11). Catalysed by aspartate-semialdehyde dehydrogenase: D0A34_25455.
* Links 2-Oxoglutarate + L-Phenylalanine and L-Glutamate + Phenylpyruvate. L-Phenylalanine + 2-Oxoglutarate <=> Phenylpyruvate + L-Glutamate (R00694, EC 2.6.1.1). Catalysed by aspartate aminotransferase: D0A34_15695; aspartate aminotransferase: D0A34_24800.
* Links 2-Oxoglutarate + L-Tyrosine and L-Glutamate + 3-(4-Hydroxyphenyl)pyruvate. L-Tyrosine + 2-Oxoglutarate <=> 3-(4-Hydroxyphenyl)pyruvate + L-Glutamate (R00734, EC 2.6.1.1). Catalysed by aspartate aminotransferase: D0A34_15695; aspartate aminotransferase: D0A34_24800.
* 2-Oxoglutarate => Succinyl-CoA. 2-Oxoglutarate + CoA + NAD+ <=> Succinyl-CoA + CO2 + NADH + H+ (R08549, EC 1.2.1.105). Catalysed by dihydrolipoyl dehydrogenase: lpdA (D0A34_23130).
* 2-Oxoadipate => Glutaryl-CoA. 2-Oxoadipate + CoA + NAD+ <=> Glutaryl-CoA + CO2 + NADH + H+ (R01933, EC 1.2.1.-). Catalysed by dihydrolipoyl dehydrogenase: lpdA.
* Pyruvate => Acetyl-CoA. Pyruvate + CoA + NAD+ <=> Acetyl-CoA + CO2 + NADH + H+ (R00209, EC 1.2.1.104). Catalysed by pyruvate dehydrogenase E1 component subunit alpha: pdhA (D0A34_27295); pyruvate dehydrogenase E1 component subunit beta: D0A34_15260; dihydrolipoyl dehydrogenase: lpdA; pyruvate dehydrogenase E2 component (dihydrolipoyllysine-residue acetyltransferase): D0A34_23545.
* 3-Methyl-2-oxobutanoic acid => 2-Methylpropanoyl-CoA. 3-Methyl-2-oxobutanoic acid + CoA + NAD+ <=> 2-Methylpropanoyl-CoA + CO2 + NADH + H+ (R01210, EC 1.2.1.25). Catalysed by dihydrolipoyl dehydrogenase: lpdA.
* 2-Oxobutanoate <=> (S)-2-Aminobutanoate. (S)-2-Aminobutanoate + 2-Oxoglutarate <=> 2-Oxobutanoate + L-Glutamate (R10991, EC 2.6.1.42). Catalysed by branched-chain amino acid aminotransferase: D0A34_03515.
* (S)-3-Methyl-2-oxopentanoic acid => (S)-2-Methylbutanoyl-CoA. (S)-3-Methyl-2-oxopentanoic acid + CoA + NAD+ <=> (S)-2-Methylbutanoyl-CoA + CO2 + NADH + H+ (R03171, EC 1.2.1.25). Catalysed by dihydrolipoyl dehydrogenase: lpdA.
* Oxaloacetate <=> L-Aspartate. L-Aspartate + 2-Oxoglutarate <=> Oxaloacetate + L-Glutamate (R00355, EC 2.6.1.1). Catalysed by aspartate aminotransferase: D0A34_15695; aspartate aminotransferase: D0A34_24800.
* alpha-Isopropylmalate => (2R,3S)-3-Isopropylmalate. (2R,3S)-3-Isopropylmalate <=> alpha-Isopropylmalate (R10170, EC 4.2.1.33). Catalysed by 3-isopropylmalate/(R)-2-methylmalate dehydratase large subunit: D0A34_20280; 3-isopropylmalate/(R)-2-methylmalate dehydratase small subunit: D0A34_27210.
* (2R,3S)-3-Isopropylmalate => 4-Methyl-2-oxopentanoate. (2R,3S)-3-Isopropylmalate + NAD+ <=> 4-Methyl-2-oxopentanoate + CO2 + NADH + H+ (R10052, EC 1.1.1.85). Catalysed by 3-isopropylmalate dehydrogenase: leuB.
* 4-Methyl-2-oxopentanoate <=> L-Leucine. L-Leucine + 2-Oxoglutarate <=> 4-Methyl-2-oxopentanoate + L-Glutamate (R01090, EC 2.6.1.42). Catalysed by branched-chain amino acid aminotransferase: D0A34_03515.
* 4-Methyl-2-oxopentanoate => 3-Methylbutanoyl-CoA. 4-Methyl-2-oxopentanoate + CoA + NAD+ <=> 3-Methylbutanoyl-CoA + CO2 + NADH + H+ (R01651, EC 1.2.1.25). Catalysed by dihydrolipoyl dehydrogenase: lpdA.
* 2-(2'-Methylthio)ethylmalic acid <=> 3-(2'-Methylthio)ethylmalic acid (R08620, EC 4.2.1.170). Catalysed by 3-isopropylmalate/(R)-2-methylmalate dehydratase large subunit: D0A34_20280.
* Links 2-Oxo-5-methylthiopentanoic acid and Homomethionine. 2-Oxo-5-methylthiopentanoic acid + L-Amino acid <=> Homomethionine + 2-Oxo acid (R08622, EC 2.6.1.-). Catalysed by branched-chain amino acid aminotransferase: D0A34_03515.
* 2-(3'-Methylthio)propylmalic acid <=> 3-(3'-Methylthio)propylmalic acid (R08624, EC 4.2.1.170). Catalysed by 3-isopropylmalate/(R)-2-methylmalate dehydratase large subunit: D0A34_20280.
* Links 2-Oxo-6-methylthiohexanoic acid and Dihomomethionine. 2-Oxo-6-methylthiohexanoic acid + L-Amino acid <=> Dihomomethionine + 2-Oxo acid (R08626, EC 2.6.1.-). Catalysed by branched-chain amino acid aminotransferase: D0A34_03515.
* 2-(4'-Methylthio)butylmalic acid <=> 3-(4'-Methylthio)butylmalic acid (R08628, EC 4.2.1.170). Catalysed by 3-isopropylmalate/(R)-2-methylmalate dehydratase large subunit: D0A34_20280.
* 2-(5'-Methylthio)pentylmalic acid <=> 3-(5'-Methylthio)pentylmalic acid (R08634, EC 4.2.1.170). Catalysed by 3-isopropylmalate/(R)-2-methylmalate dehydratase large subunit: D0A34_20280.
* 2-(6'-Methylthio)hexylmalic acid <=> 3-(6'-Methylthio)hexylmalic acid (R08641, EC 4.2.1.170). Catalysed by 3-isopropylmalate/(R)-2-methylmalate dehydratase large subunit: D0A34_20280.
* 2-(7'-Methylthio)heptylmalic acid <=> 3-(7'-Methylthio)heptylmalic acid (R08645, EC 4.2.1.170). Catalysed by 3-isopropylmalate/(R)-2-methylmalate dehydratase large subunit: D0A34_20280.

The pathway described above: 2-Oxocarboxylic acid metabolism - Microcoleus vaginatus
KEGG pathway mvag01210
Class: Pathway map

Modules complete in this genome
* Valine/isoleucine biosynthesis, pyruvate => valine / 2-oxobutanoate => isoleucine (M00019)
* Ornithine biosynthesis, glutamate => ornithine (M00028)
* Citrate cycle, first carbon oxidation, oxaloacetate => 2-oxoglutarate (M00010)
* Leucine biosynthesis, 2-oxoisovalerate => 2-oxoisocaproate (M00432)
* Pyruvate oxidation, pyruvate => acetyl-CoA (M00307)
